A KEGG organism pathway
Organism: Brucella melitensis M5-90 (Prokaryotes > Bacteria > Alphaproteobacteria > Brucella) (part 7 of 8)
The steps and any description are KEGG's general ones. This genome's genes are matched to them by orthology.

Further reactions:
  Cob(II)yrinate a,c diamide <=> Cob(I)yrinate a,c diamide. 2 Cob(II)yrinate a,c diamide + Reduced FMN <=> 2 Cob(I)yrinate a,c diamide + FMN + 2 H+ (R05218, EC 1.16.8.-). Catalysed by cob(II)yrinic acid a,c-diamide reductase: BM590_A1296.
  Cob(I)yrinate a,c diamide <=> Adenosyl cobyrinate a,c diamide. Cob(I)yrinate a,c diamide + ATP <=> Adenosyl cobyrinate a,c diamide + Triphosphate (R05220, EC 2.5.1.17). Catalysed by cob(I)alamin adenosyltransferase: BM590_A1962; cob(I)alamin adenosyltransferase: BM590_A1309.
  1-(5'-Phosphoribosyl)-5-amino-4-imidazolecarboxamide <=> 5-Amino-4-imidazolecarboxyamide. 1-(5'-Phosphoribosyl)-5-amino-4-imidazolecarboxamide + Diphosphate <=> 5-Amino-4-imidazolecarboxyamide + 5-Phospho-alpha-D-ribose 1-diphosphate (R04378, EC 2.4.2.7). Catalysed by adenine phosphoribosyltransferase: BM590_A1535.
  Hypoxanthine <=> Adenine. Adenine + H2O <=> Hypoxanthine + Ammonia (R01244, EC 3.5.4.2). Catalysed by adenine deaminase: BM590_B0622.
  IMP <=> Hypoxanthine. IMP + Diphosphate <=> Hypoxanthine + 5-Phospho-alpha-D-ribose 1-diphosphate (R01132, EC 2.4.2.8). Catalysed by hypoxanthine phosphoribosyltransferase: BM590_A1972.
  Dimethylallyl diphosphate <=> tRNA containing 6-isopentenyladenosine. Dimethylallyl diphosphate + tRNA adenine <=> Diphosphate + tRNA containing 6-isopentenyladenosine (R01122, EC 2.5.1.75). Catalysed by tRNA dimethylallyltransferase: BM590_A1391.
  3-Methyl-2-oxobutanoic acid <=> [Dihydrolipoyllysine-residue (2-methylpropanoyl)transferase] S-(2-methylpropanoyl)dihydrolipoyllysine. 3-Methyl-2-oxobutanoic acid + Enzyme N6-(lipoyl)lysine <=> [Dihydrolipoyllysine-residue (2-methylpropanoyl)transferase] S-(2-methylpropanoyl)dihydrolipoyllysine + CO2 (R01701, EC 1.2.4.4). Catalysed by 2-oxoisovalerate dehydrogenase E1 component subunit alpha: BM590_B0496; 2-oxoisovalerate dehydrogenase E1 component subunit beta: BM590_B0497; 2-oxoisovalerate dehydrogenase E1 component: BM590_B0034, BM590_B1079.
  2-Oxobutanoate <=> 2-(alpha-Hydroxypropyl)thiamine diphosphate. 2-Oxobutanoate + Thiamin diphosphate <=> 2-(alpha-Hydroxypropyl)thiamine diphosphate + CO2 (R10996, EC 1.2.4.4). Catalysed by 2-oxoisovalerate dehydrogenase E1 component subunit alpha: BM590_B0496; 2-oxoisovalerate dehydrogenase E1 component subunit beta: BM590_B0497; 2-oxoisovalerate dehydrogenase E1 component: BM590_B0034, BM590_B1079.
  2-(alpha-Hydroxypropyl)thiamine diphosphate <=> Enzyme N6-(S-propyldihydrolipoyl)lysine. 2-(alpha-Hydroxypropyl)thiamine diphosphate + Enzyme N6-(lipoyl)lysine <=> Enzyme N6-(S-propyldihydrolipoyl)lysine + Thiamin diphosphate (R10997, EC 1.2.4.4). Catalysed by 2-oxoisovalerate dehydrogenase E1 component subunit alpha: BM590_B0496; 2-oxoisovalerate dehydrogenase E1 component subunit beta: BM590_B0497; 2-oxoisovalerate dehydrogenase E1 component: BM590_B0034, BM590_B1079.
  (S)-3-Methyl-2-oxopentanoic acid <=> [Dihydrolipoyllysine-residue (2-methylpropanoyl)transferase] S-(2-methylbutanoyl)dihydrolipoyllysine. (S)-3-Methyl-2-oxopentanoic acid + Enzyme N6-(lipoyl)lysine <=> [Dihydrolipoyllysine-residue (2-methylpropanoyl)transferase] S-(2-methylbutanoyl)dihydrolipoyllysine + CO2 (R04225, EC 1.2.4.4). Catalysed by 2-oxoisovalerate dehydrogenase E1 component subunit alpha: BM590_B0496; 2-oxoisovalerate dehydrogenase E1 component subunit beta: BM590_B0497; 2-oxoisovalerate dehydrogenase E1 component: BM590_B0034, BM590_B1079.
  (S)-2-Methylbutanoyl-CoA <=> [Dihydrolipoyllysine-residue (2-methylpropanoyl)transferase] S-(2-methylbutanoyl)dihydrolipoyllysine. (S)-2-Methylbutanoyl-CoA + Enzyme N6-(dihydrolipoyl)lysine <=> CoA + [Dihydrolipoyllysine-residue (2-methylpropanoyl)transferase] S-(2-methylbutanoyl)dihydrolipoyllysine (R03174, EC 2.3.1.168). Catalysed by 2-oxoisovalerate dehydrogenase E2 component (dihydrolipoyl transacylase): BM590_B0498.
  alpha-D-Glucose <=> D-Fructose (R00878, EC 5.3.1.5). Catalysed by xylose isomerase: BM590_A0559.
  D-Fructose <=> D-Fructose 6-phosphate. ATP + D-Fructose <=> ADP + D-Fructose 6-phosphate (R00760, EC 2.7.1.4). Catalysed by fructokinase: BM590_A0117.
  D-Fructose 1-phosphate <=> Glycerone phosphate. D-Fructose 1-phosphate <=> Glycerone phosphate + D-Glyceraldehyde (R02568, EC 4.1.2.13). Catalysed by fructose-bisphosphate aldolase, class II: BM590_B0835.
  D-Mannose <=> D-Mannose 6-phosphate. Protein N(pi)-phospho-L-histidine + D-Mannose <=> Protein histidine + D-Mannose 6-phosphate (R02630, EC 2.7.1.191). Catalysed by mannose PTS system EIIA component: BM590_A2079.
  alpha-D-Glucose <=> beta-D-Glucose (R01602, EC 5.1.3.3). Catalysed by aldose 1-epimerase: BM590_A0864.
  beta-D-Glucose <=> beta-D-Glucose 6-phosphate. ATP + beta-D-Glucose <=> ADP + beta-D-Glucose 6-phosphate (R01600, EC 2.7.1.2). Catalysed by glucokinase: BM590_B1023.
  CTP <=> CMP. CTP + H2O <=> CMP + Diphosphate (R00515, EC 3.6.1.9, 3.6.1.-). Catalysed by nucleoside triphosphate diphosphatase: BM590_A1064; nucleoside triphosphate pyrophosphatase: BM590_A0279, BM590_A2052.
  CMP <=> Cytidine. CMP + H2O <=> Cytidine + Orthophosphate (R00511, EC 3.1.3.5). Catalysed by 5'/3'-nucleotidase: BM590_A0894.
  CDP <=> CMP. ATP + CMP <=> ADP + CDP (R00512, EC 2.7.4.25). Catalysed by CMP/dCMP kinase: BM590_A0027.
  dCTP <=> dUTP. dCTP + H2O <=> dUTP + Ammonia (R02325, EC 3.5.4.13). Catalysed by dCTP deaminase: BM590_A0333.
  dUDP <=> dUMP. ATP + dUMP <=> ADP + dUDP (R02098, EC 2.7.4.9). Catalysed by dTMP kinase: BM590_A0994.
  D-Lysine <=> 6-Amino-2-oxohexanoate. D-Lysine + 2-Oxo acid <=> 6-Amino-2-oxohexanoate + D-Amino acid (R02851, EC 2.6.1.21). Catalysed by D-alanine transaminase: BM590_B0901.
  L-Serine <=> Dehydroalanine. L-Serine <=> Dehydroalanine + H2O (R00590, EC 4.3.1.17). Catalysed by L-serine dehydratase: BM590_A1174.
  L-Serine <=> 5,10-Methylenetetrahydromethanopterin. L-Serine + 5,6,7,8-Tetrahydromethanopterin <=> 5,10-Methylenetetrahydromethanopterin + Glycine + H2O (R09099, EC 2.1.2.1). Catalysed by glycine hydroxymethyltransferase: BM590_A0774.
  N-Acetyl-D-glucosamine <=> N-Acetyl-alpha-D-glucosamine 1-phosphate. N-Acetyl-D-glucosamine + ATP <=> N-Acetyl-alpha-D-glucosamine 1-phosphate + ADP (R08968, EC 2.7.1.162, 2.7.1.-). Catalysed by N-acetylmuramate 1-kinase: BM590_A2085.
  Chitobiose <=> N-Acetyl-D-glucosamine. Chitobiose + H2O <=> 2 N-Acetyl-D-glucosamine (R00022, EC 3.2.1.52). Catalysed by beta-N-acetylhexosaminidase: BM590_A0886.
  Uroporphyrinogen I <=> Coproporphyrinogen I. Uroporphyrinogen I <=> Coproporphyrinogen I + 4 CO2 (R04972, EC 4.1.1.37). Catalysed by uroporphyrinogen decarboxylase: BM590_A2050.
  Heme <=> Heme O. Heme + H2O + trans,trans-Farnesyl diphosphate <=> Heme O + Diphosphate (R07411, EC 2.5.1.141). Catalysed by heme o synthase: BM590_A0487.
  Heme O <=> Heme A. Heme O + H2O + 2 Acceptor <=> Heme A + 2 Reduced acceptor (R07412, EC 1.17.99.9). Catalysed by heme a synthase: BM590_A0796.
  Hydroxyproline <=> L-1-Pyrroline-3-hydroxy-5-carboxylate. Hydroxyproline + NAD+ <=> L-1-Pyrroline-3-hydroxy-5-carboxylate + NADH + H+ (R03291, EC 1.5.1.2). Catalysed by pyrroline-5-carboxylate reductase: proC.
  Hydroxyproline <=> L-1-Pyrroline-3-hydroxy-5-carboxylate. Hydroxyproline + NADP+ <=> L-1-Pyrroline-3-hydroxy-5-carboxylate + NADPH + H+ (R03293, EC 1.5.1.2). Catalysed by pyrroline-5-carboxylate reductase: proC.
  alpha-D-Ribose 1-phosphate <=> D-Ribose 5-phosphate (R01057, EC 5.4.2.2). Catalysed by phosphoglucomutase: BM590_A0058.
  UMP <=> UTP. UTP + H2O <=> UMP + Diphosphate (R00662, EC 3.6.1.9, 3.6.1.-). Catalysed by nucleoside triphosphate diphosphatase: BM590_A1064; nucleoside triphosphate pyrophosphatase: BM590_A0279, BM590_A2052.
  UMP <=> Uridine. UMP + H2O <=> Uridine + Orthophosphate (R00963, EC 3.1.3.5). Catalysed by 5'/3'-nucleotidase: BM590_A0894.
  UMP <=> Uracil. UMP + Diphosphate <=> Uracil + 5-Phospho-alpha-D-ribose 1-diphosphate (R00966, EC 2.4.2.9). Catalysed by uracil phosphoribosyltransferase: BM590_B1042.
  Thiamin diphosphate <=> Thiamin triphosphate. Thiamin diphosphate + ADP <=> Thiamin triphosphate + AMP (R11319, EC 2.7.4.3). Catalysed by adenylate kinase: BM590_A1213.
  Inositol 1-phosphate <=> myo-Inositol. Inositol 1-phosphate + H2O <=> myo-Inositol + Orthophosphate (R01185, EC 3.1.3.25). Catalysed by myo-inositol-1(or 4)-monophosphatase: BM590_A1701, BM590_B0206, BM590_B0685.
  myo-Inositol <=> 2,4,6/3,5-Pentahydroxycyclohexanone. myo-Inositol + NAD+ <=> 2,4,6/3,5-Pentahydroxycyclohexanone + NADH + H+ (R01183, EC 1.1.1.18). Catalysed by myo-inositol 2-dehydrogenase / D-chiro-inositol 1-dehydrogenase: BM590_B0679.
  2,4,6/3,5-Pentahydroxycyclohexanone <=> 3D-3,5/4-Trihydroxycyclohexane-1,2-dione. 2,4,6/3,5-Pentahydroxycyclohexanone <=> 3D-3,5/4-Trihydroxycyclohexane-1,2-dione + H2O (R02782, EC 4.2.1.44). Catalysed by inosose dehydratase: iolE (BM590_B0683).
  3D-3,5/4-Trihydroxycyclohexane-1,2-dione <=> 5-Deoxy-D-glucuronate. 3D-3,5/4-Trihydroxycyclohexane-1,2-dione + H2O <=> 5-Deoxy-D-glucuronate (R08603, EC 3.7.1.22). Catalysed by 3D-(3,5/4)-trihydroxycyclohexane-1,2-dione acylhydrolase (decyclizing): BM590_B0682.
  5-Deoxy-D-glucuronate <=> 2-Deoxy-5-keto-D-gluconic acid (R08503, EC 5.3.1.30). Catalysed by 5-deoxy-glucuronate isomerase: BM590_B0684.
  Menaquinone <=> Menaquinol. Menaquinone + H+ + NADH <=> Menaquinol + NAD+ (R02964, EC 1.6.5.2). Catalysed by NAD(P)H dehydrogenase (quinone): BM590_A1048.
  4-Hydroxybenzoate <=> 3,4-Dihydroxybenzoate. 4-Hydroxybenzoate + Oxygen + NADPH + H+ <=> 3,4-Dihydroxybenzoate + NADP+ + H2O (R01298, EC 1.14.13.2). Catalysed by p-hydroxybenzoate 3-monooxygenase: pobA (BM590_B0610).
  2-Polyprenyl-6-methoxyphenol <=> 2-Polyprenyl-6-methoxy-1,4-benzoquinone. 2-Polyprenyl-6-methoxyphenol + Oxygen <=> 2-Polyprenyl-6-methoxy-1,4-benzoquinone + H2O (R08773, EC 1.14.13.-). Catalysed by 2-octaprenyl-6-methoxyphenol hydroxylase: BM590_A1884, BM590_B0545.
  2-Polyprenyl-6-methoxy-1,4-benzoquinone <=> 2-Polyprenyl-3-methyl-6-methoxy-1,4-benzoquinone. 2-Polyprenyl-6-methoxy-1,4-benzoquinone + S-Adenosyl-L-methionine <=> 2-Polyprenyl-3-methyl-6-methoxy-1,4-benzoquinone + S-Adenosyl-L-homocysteine (R08774). Catalysed by demethylmenaquinone methyltransferase / 2-methoxy-6-polyprenyl-1,4-benzoquinol methylase: ubiE.
  Links Ubiquinol and Ubiquinone. 2 Ubiquinol + Oxygen + 4 H+ <=> 2 Ubiquinone + 2 H2O + 4 H+ (R11325, EC 7.1.1.7). Catalysed by cytochrome bd ubiquinol oxidase subunit I: BM590_B0484; cytochrome bd ubiquinol oxidase subunit II: cydB (BM590_B0485).
  Links Ubiquinol and Ubiquinone. 2 Ubiquinol + Oxygen + 8 H+ <=> 2 Ubiquinone + 2 H2O + 8 H+ (R11335, EC 7.1.1.3). Catalysed by cytochrome o ubiquinol oxidase subunit II: BM590_A0041; cytochrome o ubiquinol oxidase subunit I: BM590_A0042.
  Carboxynorspermidine <=> Norspermidine. Carboxynorspermidine <=> Norspermidine + CO2 (R09082, EC 4.1.1.96). Catalysed by carboxynorspermidine decarboxylase: BM590_A0362.
  meso-2,6-Diaminoheptanedioate <=> UDP-N-acetylmuramoyl-L-alanyl-gamma-D-glutamyl-meso-2,6-diaminopimelate. ATP + UDP-N-acetylmuramoyl-L-alanyl-D-glutamate + meso-2,6-Diaminoheptanedioate <=> ADP + Orthophosphate + UDP-N-acetylmuramoyl-L-alanyl-gamma-D-glutamyl-meso-2,6-diaminopimelate (R02788, EC 6.3.2.13). Catalysed by UDP-N-acetylmuramoyl-L-alanyl-D-glutamate--2,6-diaminopimelate ligase: BM590_A1437.
  UDP-N-acetylmuramoyl-L-alanyl-gamma-D-glutamyl-meso-2,6-diaminopimelate <=> UDP-N-acetylmuramoyl-L-alanyl-D-glutamyl-6-carboxy-L-lysyl-D-alanyl-D-alanine. ATP + UDP-N-acetylmuramoyl-L-alanyl-gamma-D-glutamyl-meso-2,6-diaminopimelate + D-Alanyl-D-alanine <=> ADP + Orthophosphate + UDP-N-acetylmuramoyl-L-alanyl-D-glutamyl-6-carboxy-L-lysyl-D-alanyl-D-alanine (R04617, EC 6.3.2.10). Catalysed by UDP-N-acetylmuramoyl-tripeptide--D-alanyl-D-alanine ligase: BM590_A1436.
  UDP-N-acetylmuramoyl-L-alanyl-D-glutamyl-6-carboxy-L-lysyl-D-alanyl-D-alanine <=> Undecaprenyl-diphospho-N-acetylmuramoyl-L-alanyl-D-glutamyl-meso-2,6-diaminopimeloyl-D-alanyl-D-alanine. UDP-N-acetylmuramoyl-L-alanyl-D-glutamyl-6-carboxy-L-lysyl-D-alanyl-D-alanine + di-trans,poly-cis-Undecaprenyl phosphate <=> UMP + Undecaprenyl-diphospho-N-acetylmuramoyl-L-alanyl-D-glutamyl-meso-2,6-diaminopimeloyl-D-alanyl-D-alanine (R05630, EC 2.7.8.13). Catalysed by phospho-N-acetylmuramoyl-pentapeptide-transferase: BM590_A1435.
  Undecaprenyl-diphospho-N-acetylmuramoyl-L-alanyl-D-glutamyl-meso-2,6-diaminopimeloyl-D-alanyl-D-alanine <=> Undecaprenyl-diphospho-N-acetylmuramoyl-(N-acetylglucosamine)-L-alanyl-D-glutamyl-meso-2,6-diaminopimeloyl-D-alanyl-D-alanine. Undecaprenyl-diphospho-N-acetylmuramoyl-L-alanyl-D-glutamyl-meso-2,6-diaminopimeloyl-D-alanyl-D-alanine + UDP-N-acetyl-alpha-D-glucosamine <=> Undecaprenyl-diphospho-N-acetylmuramoyl-(N-acetylglucosamine)-L-alanyl-D-glutamyl-meso-2,6-diaminopimeloyl-D-alanyl-D-alanine + UDP (R05032, EC 2.4.1.227). Catalysed by UDP-N-acetylglucosamine--N-acetylmuramyl-(pentapeptide) pyrophosphoryl-undecaprenol N-acetylglucosamine transferase: BM590_A1432.
  UDP-glucose <=> D-Glucose 1-phosphate. UDP-glucose + H2O <=> UMP + D-Glucose 1-phosphate (R00287, EC 3.6.1.9). Catalysed by nucleoside triphosphate diphosphatase: BM590_A1064.
  D-Glucuronolactone <=> D-Glucarate. D-Glucuronolactone + NAD+ + 2 H2O <=> D-Glucarate + NADH + H+ (R02957, EC 1.2.1.3). Catalysed by aldehyde dehydrogenase (NAD+): BM590_B0640, BM590_B0990, BM590_B1031.
  2,5-Dioxopentanoate <=> 2-Oxoglutarate. 2,5-Dioxopentanoate + NAD+ + H2O <=> 2-Oxoglutarate + NADH + H+ (R11768, EC 1.2.1.-). Catalysed by alpha-ketoglutaric semialdehyde dehydrogenase: BM590_A0217.
  O-Succinyl-L-homoserine <=> L-Homocysteine. O-Succinyl-L-homoserine + Hydrogen sulfide <=> L-Homocysteine + Succinate (R01288, EC 2.5.1.-). Catalysed by O-succinylhomoserine sulfhydrylase: BM590_A0332.
  Indole-3-acetaldehyde <=> Indole-3-acetate. Indole-3-acetaldehyde + NAD+ + H2O <=> Indole-3-acetate + NADH + H+ (R02678, EC 1.2.1.3). Catalysed by aldehyde dehydrogenase (NAD+): BM590_B0640, BM590_B0990, BM590_B1031.
  (Indol-3-yl)acetamide <=> Indole-3-acetate. (Indol-3-yl)acetamide + H2O <=> Indole-3-acetate + Ammonia (R03096, EC 3.5.1.4). Catalysed by amidase: BM590_B0099, BM590_B1059.
  3-Oxoadipyl-CoA <=> 3-Oxoadipate. Succinyl-CoA + 3-Oxoadipate <=> Succinate + 3-Oxoadipyl-CoA (R02990, EC 2.8.3.6). Catalysed by 3-oxoadipate CoA-transferase, alpha subunit: BM590_B0606; 3-oxoadipate CoA-transferase, beta subunit: BM590_B0605.
  3-Hydroxyanthranilate <=> Cinnavalininate. 2 3-Hydroxyanthranilate + 4 Oxygen <=> Cinnavalininate + 2 Superoxide + 2 Hydrogen peroxide + 2 H+ (R02670, EC 1.11.1.6). Catalysed by catalase: BM590_B0343.
  Nicotinate D-ribonucleotide <=> Nicotinate. Nicotinate D-ribonucleotide + Diphosphate + ADP + Orthophosphate <=> Nicotinate + 5-Phospho-alpha-D-ribose 1-diphosphate + ATP + H2O + H+ (R01724, EC 6.3.4.21). Catalysed by nicotinate phosphoribosyltransferase: BM590_A0114.
  Nicotinate <=> Nicotinamide. Nicotinamide + H2O <=> Nicotinate + Ammonia (R01268, EC 3.5.1.19). Catalysed by nicotinamidase/pyrazinamidase: BM590_A1464.
  Nicotinate D-ribonucleotide <=> Deamino-NAD+. Deamino-NAD+ + H2O <=> AMP + Nicotinate D-ribonucleotide (R03004, EC 3.6.1.22, 3.6.1.9). Catalysed by NAD+ diphosphatase: BM590_A0036; nucleoside triphosphate diphosphatase: BM590_A1064.
  Nicotinate D-ribonucleotide <=> Nicotinate D-ribonucleoside. Nicotinate D-ribonucleotide + H2O <=> Nicotinate D-ribonucleoside + Orthophosphate (R03346, EC 3.1.3.5). Catalysed by 5'/3'-nucleotidase: BM590_A0894.
  NAD+ <=> NADP+. ATP + NAD+ <=> ADP + NADP+ (R00104, EC 2.7.1.23). Catalysed by NAD+ kinase: BM590_A0947.
  NAD+ <=> NADP+. NADPH + NAD+ + H+ <=> NADP+ + NADH + H+ (R13176, EC 7.1.1.1). Catalysed by proton-translocating NAD(P)+ transhydrogenase subunit alpha: BM590_B0945, BM590_B0946; proton-translocating NAD(P)+ transhydrogenase subunit beta: pntB (BM590_B0944).
  dGDP <=> dGTP. dGTP + Pyruvate <=> dGDP + Phosphoenolpyruvate (R01858, EC 2.7.1.40). Catalysed by pyruvate kinase: BM590_A1744.
  dGDP <=> dGMP. ATP + dGMP <=> ADP + dGDP (R02090, EC 2.7.4.8). Catalysed by guanylate kinase: BM590_A0481.
  dCDP <=> dCMP. ATP + dCMP <=> ADP + dCDP (R01665, EC 2.7.4.25). Catalysed by CMP/dCMP kinase: BM590_A0027.
  Links Enzyme N6-(lipoyl)lysine + 4-Methyl-2-oxopentanoate and [Dihydrolipoyllysine-residue (2-methylpropanoyl)transferase] S-(3-methylbutanoyl)dihydrolipoyllysine. 4-Methyl-2-oxopentanoate + Enzyme N6-(lipoyl)lysine <=> [Dihydrolipoyllysine-residue (2-methylpropanoyl)transferase] S-(3-methylbutanoyl)dihydrolipoyllysine + CO2 (R01702, EC 1.2.4.4). Catalysed by 2-oxoisovalerate dehydrogenase E1 component subunit alpha: BM590_B0496; 2-oxoisovalerate dehydrogenase E1 component subunit beta: BM590_B0497; 2-oxoisovalerate dehydrogenase E1 component: BM590_B0034, BM590_B1079.
  L-Alanine <=> D-Alanine (R00401, EC 5.1.1.1). Catalysed by alanine racemase: BM590_B0887.
  2,3-Dihydroxytoluene <=> 2-Hydroxy-6-keto-2,4-heptadienoate. 2,3-Dihydroxytoluene + Oxygen <=> 2-Hydroxy-6-keto-2,4-heptadienoate (R04089, EC 1.13.11.2). Catalysed by catechol 2,3-dioxygenase: BM590_A0854.
  4-Guanidinobutanamide <=> 4-Guanidinobutanoate. 4-Guanidinobutanamide + H2O <=> 4-Guanidinobutanoate + Ammonia (R03180, EC 3.5.1.4). Catalysed by amidase: BM590_B0099, BM590_B1059.
  D-Arginine <=> 5-Guanidino-2-oxopentanoate. D-Arginine + 2-Oxo acid <=> 5-Guanidino-2-oxopentanoate + D-Amino acid (R02924, EC 2.6.1.21). Catalysed by D-alanine transaminase: BM590_B0901.
  Indole <=> L-Tryptophan. L-Serine + Indole <=> L-Tryptophan + H2O (R00674, EC 4.2.1.20). Catalysed by tryptophan synthase alpha chain: BM590_A2092; tryptophan synthase beta chain: BM590_A2094.
  Pyridoxal phosphate <=> Pyridoxamine phosphate. Pyridoxamine phosphate + H2O + Oxygen <=> Pyridoxal phosphate + Ammonia + Hydrogen peroxide (R00277, EC 1.4.3.5). Catalysed by pyridoxamine 5'-phosphate oxidase: BM590_A0436.
  Pyridoxamine phosphate <=> Pyridoxamine. ATP + Pyridoxamine <=> ADP + Pyridoxamine phosphate (R02493, EC 2.7.1.35). Catalysed by pyridoxine kinase: BM590_A1820.
  2-Dehydro-3-deoxy-D-gluconate <=> (4S)-4,6-Dihydroxy-2,5-dioxohexanoate. 2-Dehydro-3-deoxy-D-gluconate + NAD+ <=> (4S)-4,6-Dihydroxy-2,5-dioxohexanoate + NADH + H+ (R01542, EC 1.1.1.127). Catalysed by 2-dehydro-3-deoxy-D-gluconate 5-dehydrogenase: BM590_B0953.
  O-Phospho-L-serine <=> L-Cysteine. O-Phospho-L-serine + Hydrogen sulfide <=> L-Cysteine + Orthophosphate (R07274, EC 2.5.1.47). Catalysed by cysteine synthase: BM590_A1051, BM590_A1953.
  Thiamine <=> 5-(2-Hydroxyethyl)-4-methylthiazole + 4-Amino-5-hydroxymethyl-2-methylpyrimidine. Thiamine + H2O <=> 4-Amino-5-hydroxymethyl-2-methylpyrimidine + 5-(2-Hydroxyethyl)-4-methylthiazole + H+ (R02133, EC 3.5.99.2). Catalysed by thiaminase (transcriptional activator TenA): BM590_A0220.
  4-Amino-5-aminomethyl-2-methylpyrimidine <=> 4-Amino-5-hydroxymethyl-2-methylpyrimidine. 4-Amino-5-aminomethyl-2-methylpyrimidine + H2O <=> 4-Amino-5-hydroxymethyl-2-methylpyrimidine + Ammonia (R09993, EC 3.5.99.2). Catalysed by thiaminase (transcriptional activator TenA): BM590_A0220.
  dTTP <=> dTMP. dTTP + H2O <=> dTMP + Diphosphate (R11323, EC 3.6.1.9, 3.6.1.-). Catalysed by nucleoside triphosphate diphosphatase: BM590_A1064; nucleoside triphosphate pyrophosphatase: BM590_A0279, BM590_A2052.
  Thymidine <=> dTMP. dTMP + H2O <=> Thymidine + Orthophosphate (R01569, EC 3.1.3.5, 3.1.3.89). Catalysed by 5'/3'-nucleotidase: BM590_A0894; 5'-nucleotidase: BM590_A0683.
  7,8-Diaminononanoate <=> 8-Amino-7-(carboxyamino)nonanoate. 7,8-Diaminononanoate + CO2 <=> 8-Amino-7-(carboxyamino)nonanoate (R12933, EC 6.3.3.3). Catalysed by dethiobiotin synthetase: bioD.
  3-Hydroxypimeloyl-CoA <=> 3-Oxopimeloyl-CoA. 3-Hydroxypimeloyl-CoA + NAD+ <=> 3-Oxopimeloyl-CoA + NADH + H+ (R05305, EC 1.1.1.35). Catalysed by 3-hydroxyacyl-CoA dehydrogenase / enoyl-CoA hydratase / 3-hydroxybutyryl-CoA epimerase: BM590_B0759.
  Biotin <=> Biotinyl-5'-AMP. ATP + Biotin <=> Diphosphate + Biotinyl-5'-AMP (R01074, EC 6.3.4.15). Catalysed by BirA family transcriptional regulator, biotin operon repressor / biotin---[acetyl-CoA-carboxylase] ligase: BM590_A0826.
  Biotinyl-5'-AMP <=> Holo-[carboxylase]. Biotinyl-5'-AMP + Apo-[carboxylase] <=> AMP + Holo-[carboxylase] (R05145, EC 6.3.4.15). Catalysed by BirA family transcriptional regulator, biotin operon repressor / biotin---[acetyl-CoA-carboxylase] ligase: BM590_A0826.
  (S)-Ureidoglycine <=> (S)-Ureidoglycolate. (S)-Ureidoglycine + H2O <=> (S)-Ureidoglycolate + Ammonia (R05554, EC 3.5.3.26). Catalysed by (S)-ureidoglycine aminohydrolase: BM590_A0373.
  (S)-Ureidoglycolate <=> Urea. (S)-Ureidoglycolate <=> Glyoxylate + Urea (R00776, EC 4.3.2.3). Catalysed by ureidoglycolate lyase: BM590_A0524.
  Urea <=> HCO3-. Urea + 2 H2O <=> HCO3- + 2 Ammonia (R13420, EC 3.5.1.5). Catalysed by urease subunit alpha: BM590_A0297, BM590_A1360; urease subunit beta: BM590_A0296, BM590_A1359; urease subunit gamma: BM590_A0295, BM590_A1358.
  HCO3- <=> CO2. HCO3- + H+ <=> CO2 + H2O (R10092, EC 4.2.1.1). Catalysed by carbonic anhydrase: BM590_A1819, BM590_B0754; carbonic anhydrase: BM590_A1260.
  4a-Hydroxytetrahydrobiopterin <=> Dihydrobiopterin. 4a-Hydroxytetrahydrobiopterin <=> Dihydrobiopterin + H2O (R04734, EC 4.2.1.96). Catalysed by 4a-hydroxytetrahydrobiopterin dehydratase: BM590_A0080.
  Tetrahydrobiopterin <=> 7,8-Dihydrobiopterin. Tetrahydrobiopterin + NADP+ <=> 7,8-Dihydrobiopterin + NADPH + H+ (R11765, EC 1.5.1.3). Catalysed by dihydrofolate reductase: BM590_A1399.
  L-Ornithine <=> L-Proline. L-Ornithine <=> L-Proline + Ammonia (R00671, EC 4.3.1.12). Catalysed by ornithine cyclodeaminase: BM590_B0862.
  Reduced FMN <=> Dimethylbenzimidazole. Reduced FMN + Oxygen <=> Dimethylbenzimidazole + D-Erythrose 4-phosphate + H2O (R09083, EC 1.13.11.79). Catalysed by 5,6-dimethylbenzimidazole synthase: BM590_B1028.
  Reduced FMN <=> Prenylated FMNH2. Dimethylallyl phosphate + Reduced FMN <=> Prenylated FMNH2 + Orthophosphate (R11225, EC 2.5.1.129). Catalysed by flavin prenyltransferase: BM590_B0287.
  2-Hydroxyhepta-2,4-dienedioate <=> 2,4-Dihydroxyhept-2-enedioate. 2-Hydroxyhepta-2,4-dienedioate + H2O <=> 2,4-Dihydroxyhept-2-enedioate (R06897, EC 4.2.1.-). Catalysed by 2-oxo-hept-3-ene-1,7-dioate hydratase: hpaH (BM590_B1137).
  2-Oxohept-3-enedioate <=> 2,4-Dihydroxyhept-2-enedioate. 2-Oxohept-3-enedioate + H2O <=> 2,4-Dihydroxyhept-2-enedioate (R04132, EC 4.2.1.-). Catalysed by 2-oxo-hept-3-ene-1,7-dioate hydratase: hpaH.
  S-(Hydroxymethyl)glutathione <=> S-Formylglutathione. S-(Hydroxymethyl)glutathione + NAD+ <=> S-Formylglutathione + NADH + H+ (R06983, EC 1.1.1.284). Catalysed by S-(hydroxymethyl)glutathione dehydrogenase / alcohol dehydrogenase: BM590_A0133.
  S-Formylglutathione <=> Formate. S-Formylglutathione + H2O <=> Formate + Glutathione (R00527, EC 3.1.2.12). Catalysed by S-formylglutathione hydrolase: BM590_A0128.
  Molybdoenzyme molybdenum cofactor <=> Guanylyl molybdenum cofactor. Molybdoenzyme molybdenum cofactor + GTP <=> Guanylyl molybdenum cofactor + Diphosphate (R11581, EC 2.7.7.77). Catalysed by molybdenum cofactor guanylyltransferase: BM590_A0963.
  5-Oxoproline <=> L-Glutamate. ATP + 5-Oxoproline + 2 H2O <=> ADP + Orthophosphate + L-Glutamate (R00251, EC 3.5.2.9). Catalysed by 5-oxoprolinase (ATP-hydrolysing): BM590_B0646.
  Propanoate <=> Propanoyl-CoA. ATP + Propanoate + CoA <=> AMP + Diphosphate + Propanoyl-CoA (R00925, EC 6.2.1.1, 6.2.1.17). Catalysed by acetyl-CoA synthetase: BM590_A1804, BM590_B0426; propionyl-CoA synthetase: BM590_A1725.
  Propanoate <=> Propanoyl-CoA. Acetyl-CoA + Propanoate <=> Acetate + Propanoyl-CoA (R00928, EC 2.8.3.1). Catalysed by propionate CoA-transferase: BM590_A2032.
  Propanoate <=> Propanoyl phosphate. ATP + Propanoate <=> ADP + Propanoyl phosphate (R01353, EC 2.7.2.1). Catalysed by acetate kinase: ackA.
  myo-Inositol 4-phosphate <=> myo-Inositol. myo-Inositol 4-phosphate + H2O <=> myo-Inositol + Orthophosphate (R01186, EC 3.1.3.25). Catalysed by myo-inositol-1(or 4)-monophosphatase: BM590_A1701, BM590_B0206, BM590_B0685.
  Glycerone <=> Glycerone phosphate. Phosphoenolpyruvate + Glycerone <=> Pyruvate + Glycerone phosphate (R01012, EC 2.7.1.121). Catalysed by phosphoenolpyruvate---glycerone phosphotransferase subunit DhaK: BM590_A1616, BM590_A1618; phosphoenolpyruvate---glycerone phosphotransferase subunit DhaL: BM590_A1615, BM590_A1617.
  4-Aminobutyraldehyde <=> 4-Aminobutanoate. 4-Aminobutyraldehyde + NADP+ + H2O <=> 4-Aminobutanoate + NADPH + H+ (R01986, EC 1.2.1.3). Catalysed by aldehyde dehydrogenase (NAD+): BM590_B0640, BM590_B0990, BM590_B1031.
  4-Aminobutyraldehyde <=> 4-Aminobutanoate. 4-Aminobutyraldehyde + NAD+ + H2O <=> 4-Aminobutanoate + NADH + H+ (R02549, EC 1.2.1.3). Catalysed by aldehyde dehydrogenase (NAD+): BM590_B0640, BM590_B0990, BM590_B1031.
  Carboxyspermidine <=> Spermidine. Carboxyspermidine <=> Spermidine + CO2 (R09081, EC 4.1.1.96). Catalysed by carboxynorspermidine decarboxylase: BM590_A0362.
  3,4-Dihydroxymandelaldehyde <=> 3,4-Dihydroxyphenylethyleneglycol. 3,4-Dihydroxyphenylethyleneglycol + NAD+ <=> 3,4-Dihydroxymandelaldehyde + NADH + H+ (R04880, EC 1.1.1.1). Catalysed by S-(hydroxymethyl)glutathione dehydrogenase / alcohol dehydrogenase: BM590_A0133; alcohol dehydrogenase, propanol-preferring: BM590_A0210, BM590_A1059.
  Creatinine <=> Creatine. Creatinine + H2O <=> Creatine (R01884, EC 3.5.2.10). Catalysed by creatinine amidohydrolase: BM590_B0960.
  L-Glutamate 5-semialdehyde <=> L-Glutamate. L-Glutamate 5-semialdehyde + NAD+ + H2O <=> L-Glutamate + NADH + H+ (R00245, EC 1.2.1.88). Catalysed by RHH-type transcriptional regulator, proline utilization regulon repressor / proline dehydrogenase / delta 1-pyrroline-5-carboxylate dehydrogenase: BM590_B0689.
  3'-Phosphoadenylyl sulfate <=> Adenylyl sulfate. 3'-Phosphoadenylyl sulfate + H2O <=> Adenylyl sulfate + Orthophosphate (R00508, EC 3.1.3.7). Catalysed by 3'(2'), 5'-bisphosphate nucleotidase: BM590_A0203.
  D-Galactose <=> D-Galactono-1,4-lactone. D-Galactose + NAD+ <=> D-Galactono-1,4-lactone + NADH + H+ (R01094, EC 1.1.1.48). Catalysed by D-galactose 1-dehydrogenase: BM590_B0910.
  D-Galactose <=> D-Galactono-1,4-lactone. D-Galactose + NADP+ <=> D-Galactono-1,4-lactone + NADPH + H+ (R01097, EC 1.1.1.48). Catalysed by D-galactose 1-dehydrogenase: BM590_B0910.
  sn-Glycerol 3-phosphate <=> Glycerone phosphate. sn-Glycerol 3-phosphate + NAD+ <=> Glycerone phosphate + NADH + H+ (R00842, EC 1.1.1.94). Catalysed by glycerol-3-phosphate dehydrogenase (NAD(P)+): BM590_A1874.
  sn-Glycerol 3-phosphate <=> Glycerone phosphate. sn-Glycerol 3-phosphate + NADP+ <=> Glycerone phosphate + NADPH + H+ (R00844, EC 1.1.1.94). Catalysed by glycerol-3-phosphate dehydrogenase (NAD(P)+): BM590_A1874.
  sn-Glycerol 3-phosphate <=> Glycerol. ATP + Glycerol <=> ADP + sn-Glycerol 3-phosphate (R00847, EC 2.7.1.30). Catalysed by glycerol kinase: glpK (BM590_B0417).
  sn-Glycerol 3-phosphate <=> Glycerone phosphate. sn-Glycerol 3-phosphate + FAD <=> Glycerone phosphate + FADH2 (R00848, EC 1.1.5.3). Catalysed by glycerol-3-phosphate dehydrogenase: BM590_A0207.
  sn-Glycerol 3-phosphate <=> 1-Acyl-sn-glycerol 3-phosphate. Acyl phosphate + sn-Glycerol 3-phosphate <=> 1-Acyl-sn-glycerol 3-phosphate + Orthophosphate (R12241, EC 2.3.1.275). Catalysed by acyl phosphate:glycerol-3-phosphate acyltransferase: BM590_B0573.
  1,2-Diacyl-sn-glycerol <=> Phosphatidate. ATP + 1,2-Diacyl-sn-glycerol <=> ADP + Phosphatidate (R02240, EC 2.7.1.107). Catalysed by diacylglycerol kinase (ATP): BM590_A1015.
  N-Acetyl-D-glucosamine 6-phosphate <=> D-Glucosamine 6-phosphate. N-Acetyl-D-glucosamine 6-phosphate + H2O <=> D-Glucosamine 6-phosphate + Acetate (R02059, EC 3.5.1.25). Catalysed by N-acetylglucosamine-6-phosphate deacetylase: nagA (BM590_B0875).

Name of this pathway: Metabolic pathways - Brucella melitensis M5-90
KEGG pathway bmg01100
